# Biosynthesis of amino acids - Pseudomonas solani Sm006
KEGG pathway psoa01230
Organism: Pseudomonas solani Sm006 (Prokaryotes > Bacteria > other Gammaproteobacteria > Pseudomonas)
The steps and any description are KEGG's general ones. This genome's genes are matched to them by orthology.
Class: Pathway map

This map presents a modular architecture of the biosynthesis pathways of twenty amino acids, which may be viewed as consisting of the core part and its extensions. The core part is the KEGG module for conversion of three-carbon compounds from glyceraldehyde-3P to pyruvate, together with the pathways around serine and glycine. This KEGG module is the most conserved one in the KEGG MODULE database and is found in almost all the completely sequenced genomes. The extensions are the pathways containing the reaction modules RM001, RM033, RM032, and RM002 for biosynthesis of branched-chain amino acids (left) and basic amino acids (bottom), and the pathways for biosynthesis of histidine and aromatic amino acids (top right). It is interesting to note that the so-called essential amino acids that cannot be synthesized in human and other organisms generally appear in these extensions. Furthermore, the bottom extension of basic amino acids appears to be most divergent containing multiple pathways for lysine biosynthesis and multiple gene sets for arginine biosynthesis.

## Valine/isoleucine biosynthesis, pyruvate => valine / 2-oxobutanoate => isoleucine (module M00019, complete in this genome)
1) Pyruvate => (S)-2-Acetolactate. (S)-2-Acetolactate + CO2 <=> 2 Pyruvate (R00226, EC 2.2.1.6). Catalysed by acetolactate synthase I/II/III large subunit: ilvI (PSm6_12030), PSm6_23000, PSm6_41170; acetolactate synthase I/III small subunit: ilvH (PSm6_12020).
2) (S)-2-Acetolactate <=> 3-Hydroxy-3-methyl-2-oxobutanoic acid (R05071, EC 1.1.1.86). Catalysed by ketol-acid reductoisomerase: ilvC (PSm6_12000).
3) 3-Hydroxy-3-methyl-2-oxobutanoic acid => (R)-2,3-Dihydroxy-3-methylbutanoate. (R)-2,3-Dihydroxy-3-methylbutanoate + NADP+ <=> 3-Hydroxy-3-methyl-2-oxobutanoic acid + NADPH + H+ (R04440, EC 1.1.1.86). Catalysed by ketol-acid reductoisomerase: ilvC.
- Alternative to steps 2-3: (S)-2-Acetolactate => (R)-2,3-Dihydroxy-3-methylbutanoate. (R)-2,3-Dihydroxy-3-methylbutanoate + NADP+ <=> (S)-2-Acetolactate + NADPH + H+ (R04439, EC 1.1.1.86). Catalysed by ketol-acid reductoisomerase: ilvC.
4) (R)-2,3-Dihydroxy-3-methylbutanoate => 3-Methyl-2-oxobutanoic acid. (R)-2,3-Dihydroxy-3-methylbutanoate <=> 3-Methyl-2-oxobutanoic acid + H2O (R04441, EC 4.2.1.9). Catalysed by dihydroxy-acid dehydratase: ilvD (PSm6_23860).
5) 3-Methyl-2-oxobutanoic acid <=> L-Valine. L-Valine + 2-Oxoglutarate <=> 3-Methyl-2-oxobutanoic acid + L-Glutamate (R01214, EC 2.6.1.42). Catalysed by branched-chain amino acid aminotransferase: ilvE (PSm6_15220).
6) New starting compound: 2-Oxobutanoate => (S)-2-Aceto-2-hydroxybutanoate. Pyruvate + 2-Oxobutanoate <=> (S)-2-Aceto-2-hydroxybutanoate + CO2 (R08648, EC 2.2.1.6). Catalysed by acetolactate synthase I/II/III large subunit: ilvI, PSm6_23000, PSm6_41170; acetolactate synthase I/III small subunit: ilvH.
7) (S)-2-Aceto-2-hydroxybutanoate <=> (R)-3-Hydroxy-3-methyl-2-oxopentanoate (R05069, EC 1.1.1.86). Catalysed by ketol-acid reductoisomerase: ilvC.
8) (R)-3-Hydroxy-3-methyl-2-oxopentanoate => (R)-2,3-Dihydroxy-3-methylpentanoate. (R)-2,3-Dihydroxy-3-methylpentanoate + NADP+ <=> (R)-3-Hydroxy-3-methyl-2-oxopentanoate + NADPH + H+ (R05068, EC 1.1.1.86). Catalysed by ketol-acid reductoisomerase: ilvC.
9) (R)-2,3-Dihydroxy-3-methylpentanoate => (S)-3-Methyl-2-oxopentanoic acid. (R)-2,3-Dihydroxy-3-methylpentanoate <=> (S)-3-Methyl-2-oxopentanoic acid + H2O (R05070, EC 4.2.1.9). Catalysed by dihydroxy-acid dehydratase: ilvD.
10) (S)-3-Methyl-2-oxopentanoic acid <=> L-Isoleucine. L-Isoleucine + 2-Oxoglutarate <=> (S)-3-Methyl-2-oxopentanoic acid + L-Glutamate (R02199, EC 2.6.1.42). Catalysed by branched-chain amino acid aminotransferase: ilvE.

## Lysine biosynthesis, succinyl-DAP pathway, aspartate => lysine (module M00016, complete in this genome)
1) L-Aspartate => 4-Phospho-L-aspartate. ATP + L-Aspartate <=> ADP + 4-Phospho-L-aspartate (R00480, EC 2.7.2.4). Catalysed by aspartate kinase: PSm6_03550.
2) 4-Phospho-L-aspartate => L-Aspartate 4-semialdehyde. L-Aspartate 4-semialdehyde + Orthophosphate + NADP+ <=> 4-Phospho-L-aspartate + NADPH + H+ (R02291, EC 1.2.1.11). Catalysed by aspartate-semialdehyde dehydrogenase: asd (PSm6_37790).
3) L-Aspartate 4-semialdehyde => (2S,4S)-4-Hydroxy-2,3,4,5-tetrahydrodipicolinate. L-Aspartate 4-semialdehyde + Pyruvate <=> (2S,4S)-4-Hydroxy-2,3,4,5-tetrahydrodipicolinate + H2O (R10147, EC 4.3.3.7). Catalysed by 4-hydroxy-tetrahydrodipicolinate synthase: dapA_1 (PSm6_02160), dapA_2 (PSm6_06110).
4) (2S,4S)-4-Hydroxy-2,3,4,5-tetrahydrodipicolinate => 2,3,4,5-Tetrahydrodipicolinate. 2,3,4,5-Tetrahydrodipicolinate + NAD+ + H2O <=> (2S,4S)-4-Hydroxy-2,3,4,5-tetrahydrodipicolinate + NADH + H+ (R04198, EC 1.17.1.8). Catalysed by 4-hydroxy-tetrahydrodipicolinate reductase: dapB (PSm6_12770). Alternatively: 2,3,4,5-Tetrahydrodipicolinate + NADP+ + H2O <=> (2S,4S)-4-Hydroxy-2,3,4,5-tetrahydrodipicolinate + NADPH + H+ (R04199, EC 1.17.1.8). Catalysed by 4-hydroxy-tetrahydrodipicolinate reductase: dapB.
5) 2,3,4,5-Tetrahydrodipicolinate => N-Succinyl-2-L-amino-6-oxoheptanedioate. Succinyl-CoA + 2,3,4,5-Tetrahydrodipicolinate + H2O <=> CoA + N-Succinyl-2-L-amino-6-oxoheptanedioate (R04365, EC 2.3.1.117). Catalysed by 2,3,4,5-tetrahydropyridine-2,6-dicarboxylate N-succinyltransferase: dapD (PSm6_07540).
6) N-Succinyl-2-L-amino-6-oxoheptanedioate => N-Succinyl-LL-2,6-diaminoheptanedioate. N-Succinyl-LL-2,6-diaminoheptanedioate + 2-Oxoglutarate <=> N-Succinyl-2-L-amino-6-oxoheptanedioate + L-Glutamate (R04475, EC 2.6.1.17). Catalysed by acetylornithine/N-succinyldiaminopimelate aminotransferase: PSm6_25930; N-succinyldiaminopimelate aminotransferase: PSm6_07500.
7) N-Succinyl-LL-2,6-diaminoheptanedioate => LL-2,6-Diaminoheptanedioate. N-Succinyl-LL-2,6-diaminoheptanedioate + H2O <=> Succinate + LL-2,6-Diaminoheptanedioate (R02734, EC 3.5.1.18). Catalysed by succinyl-diaminopimelate desuccinylase: dapE (PSm6_07610).
8) LL-2,6-Diaminoheptanedioate <=> meso-2,6-Diaminoheptanedioate (R02735, EC 5.1.1.7). Catalysed by diaminopimelate epimerase: dapF (PSm6_22240), PSm6_28790.
9) meso-2,6-Diaminoheptanedioate => L-Lysine. meso-2,6-Diaminoheptanedioate <=> L-Lysine + CO2 (R00451, EC 4.1.1.20). Catalysed by diaminopimelate decarboxylase: lysA (PSm6_22250).

## Methionine biosynthesis, aspartate => homoserine => methionine (module M00017, complete in this genome)
1) L-Aspartate => 4-Phospho-L-aspartate. Reaction R00480 (PSm6_03550), as in step 1 of module M00016.
2) 4-Phospho-L-aspartate => L-Aspartate 4-semialdehyde. Reaction R02291 (asd), as in step 2 of module M00016.
3) L-Aspartate 4-semialdehyde => L-Homoserine. L-Homoserine + NAD+ <=> L-Aspartate 4-semialdehyde + NADH + H+ (R01773, EC 1.1.1.3). Catalysed by homoserine dehydrogenase: hom (PSm6_08700). Alternatively: L-Homoserine + NADP+ <=> L-Aspartate 4-semialdehyde + NADPH + H+ (R01775, EC 1.1.1.3). Catalysed by homoserine dehydrogenase: hom.
4) L-Homoserine => O-Succinyl-L-homoserine. Succinyl-CoA + L-Homoserine <=> CoA + O-Succinyl-L-homoserine (R01777, EC 2.3.1.46). Catalysed by homoserine O-acetyltransferase/O-succinyltransferase: metX (PSm6_24220).
5) O-Succinyl-L-homoserine => L-Cystathionine. O-Succinyl-L-homoserine + L-Cysteine <=> L-Cystathionine + Succinate (R03260, EC 2.5.1.48). Catalysed by cystathionine gamma-synthase: mdeA (PSm6_17730).
6) From the product of step 3: L-Homoserine => O-Phospho-L-homoserine. ATP + L-Homoserine <=> ADP + O-Phospho-L-homoserine (R01771, EC 2.7.1.39). Catalysed by phosphoserine / homoserine phosphotransferase: thrH (PSm6_40290); homoserine kinase type II: thrB (PSm6_21050).
7) O-Phospho-L-homoserine => L-Cystathionine. Reaction R13363. No gene is listed for this step.
8) L-Cystathionine => L-Homocysteine. L-Cystathionine + H2O <=> L-Homocysteine + Ammonia + Pyruvate (R01286, EC 4.4.1.13). Catalysed by cysteine-S-conjugate beta-lyase: metC (PSm6_53880).
9) L-Homocysteine => L-Methionine. 5-Methyltetrahydrofolate + L-Homocysteine <=> Tetrahydrofolate + L-Methionine (R00946, EC 2.1.1.13). Catalysed by 5-methyltetrahydrofolate--homocysteine methyltransferase: metH (PSm6_01230). Alternatively: 5-Methyltetrahydropteroyltri-L-glutamate + L-Homocysteine <=> Tetrahydropteroyltri-L-glutamate + L-Methionine (R04405, EC 2.1.1.14). Catalysed by 5-methyltetrahydropteroyltriglutamate--homocysteine methyltransferase: metE (PSm6_34850), PSm6_55990.

## Histidine biosynthesis, PRPP => histidine (module M00026, complete in this genome)
1) 5-Phospho-alpha-D-ribose 1-diphosphate => 1-(5-Phospho-D-ribosyl)-ATP. 1-(5-Phospho-D-ribosyl)-ATP + Diphosphate <=> ATP + 5-Phospho-alpha-D-ribose 1-diphosphate (R01071, EC 2.4.2.17). Catalysed by ATP phosphoribosyltransferase: hisG (PSm6_32390); ATP phosphoribosyltransferase regulatory subunit: hisZ (PSm6_14540).
2) 1-(5-Phospho-D-ribosyl)-ATP => Phosphoribosyl-AMP. 1-(5-Phospho-D-ribosyl)-ATP + H2O <=> Phosphoribosyl-AMP + Diphosphate (R04035, EC 3.6.1.31). Catalysed by phosphoribosyl-ATP pyrophosphohydrolase: hisE (PSm6_15990).
3) Phosphoribosyl-AMP => 5-(5-Phospho-D-ribosylaminoformimino)-1-(5-phosphoribosyl)-imidazole-4-carboxamide. Phosphoribosyl-AMP + H2O <=> 5-(5-Phospho-D-ribosylaminoformimino)-1-(5-phosphoribosyl)-imidazole-4-carboxamide (R04037, EC 3.5.4.19). Catalysed by phosphoribosyl-AMP cyclohydrolase: hisI_1 (PSm6_11560), hisI_2 (PSm6_15980).
4) 5-(5-Phospho-D-ribosylaminoformimino)-1-(5-phosphoribosyl)-imidazole-4-carboxamide <=> N-(5'-Phospho-D-1'-ribulosylformimino)-5-amino-1-(5''-phospho-D-ribosyl)-4-imidazolecarboxamide (R04640, EC 5.3.1.16). Catalysed by phosphoribosylformimino-5-aminoimidazole carboxamide ribotide isomerase: hisA (PSm6_16650).
5) N-(5'-Phospho-D-1'-ribulosylformimino)-5-amino-1-(5''-phospho-D-ribosyl)-4-imidazolecarboxamide => D-erythro-1-(Imidazol-4-yl)glycerol 3-phosphate. N-(5'-Phospho-D-1'-ribulosylformimino)-5-amino-1-(5''-phospho-D-ribosyl)-4-imidazolecarboxamide + L-Glutamine <=> D-erythro-1-(Imidazol-4-yl)glycerol 3-phosphate + 1-(5'-Phosphoribosyl)-5-amino-4-imidazolecarboxamide + L-Glutamate (R04558, EC 4.3.2.10). Catalysed by imidazole glycerol-phosphate synthase subunit HisF: hisF1 (PSm6_16640), hisF_1 (PSm6_37460), hisF_2 (PSm6_42080); imidazole glycerol-phosphate synthase subunit HisH: hisH_1 (PSm6_16670), hisH1 (PSm6_37470), hisH_2 (PSm6_42070).
6) D-erythro-1-(Imidazol-4-yl)glycerol 3-phosphate => 3-(Imidazol-4-yl)-2-oxopropyl phosphate. D-erythro-1-(Imidazol-4-yl)glycerol 3-phosphate <=> 3-(Imidazol-4-yl)-2-oxopropyl phosphate + H2O (R03457, EC 4.2.1.19). Catalysed by imidazoleglycerol-phosphate dehydratase: hisB (PSm6_16680).
7) 3-(Imidazol-4-yl)-2-oxopropyl phosphate => L-Histidinol phosphate. L-Histidinol phosphate + 2-Oxoglutarate <=> 3-(Imidazol-4-yl)-2-oxopropyl phosphate + L-Glutamate (R03243, EC 2.6.1.9). Catalysed by histidinol-phosphate aminotransferase: hisC (PSm6_32410), hisC2 (PSm6_37350).
8) L-Histidinol phosphate => L-Histidinol. L-Histidinol phosphate + H2O <=> L-Histidinol + Orthophosphate (R03013, EC 3.1.3.15). Catalysed by histidinol-phosphatase: PSm6_28560.
9) L-Histidinol => L-Histidinal. L-Histidinol + NAD+ <=> L-Histidinal + NADH + H+ (R03012, EC 1.1.1.23). Catalysed by histidinol dehydrogenase: hisD (PSm6_32400).
10) L-Histidinal => L-Histidine. L-Histidinal + H2O + NAD+ <=> L-Histidine + NADH + H+ (R01163, EC 1.1.1.23). Catalysed by histidinol dehydrogenase: hisD.

## Shikimate pathway, phosphoenolpyruvate + erythrose-4P => chorismate (module M00022, complete in this genome)
1) Phosphoenolpyruvate + D-Erythrose 4-phosphate => 2-Dehydro-3-deoxy-D-arabino-heptonate 7-phosphate. Phosphoenolpyruvate + D-Erythrose 4-phosphate + H2O <=> 2-Dehydro-3-deoxy-D-arabino-heptonate 7-phosphate + Orthophosphate (R01826, EC 2.5.1.54). Catalysed by 3-deoxy-7-phosphoheptulonate synthase: PSm6_27600, PSm6_40200, PSm6_58610.
2) 2-Dehydro-3-deoxy-D-arabino-heptonate 7-phosphate => 3-Dehydroquinate. 2-Dehydro-3-deoxy-D-arabino-heptonate 7-phosphate <=> 3-Dehydroquinate + Orthophosphate (R03083, EC 4.2.3.4). Catalysed by 3-dehydroquinate synthase: aroB (PSm6_15710), PSm6_51390.
3) 3-Dehydroquinate => 3-Dehydroshikimate. 3-Dehydroquinate <=> 3-Dehydroshikimate + H2O (R03084, EC 4.2.1.10). Catalysed by 3-dehydroquinate dehydratase II: aroQ1 (PSm6_13680), aroQ2 (PSm6_53390).
4) 3-Dehydroshikimate => Shikimate. Shikimate + NADP+ <=> 3-Dehydroshikimate + NADPH + H+ (R02413, EC 1.1.1.25). Catalysed by shikimate dehydrogenase: aroE_1 (PSm6_20290), aroE_2 (PSm6_48140).
5) Shikimate => Shikimate 3-phosphate. ATP + Shikimate <=> ADP + Shikimate 3-phosphate (R02412, EC 2.7.1.71). Catalysed by shikimate kinase: aroK (PSm6_15720).
6) Shikimate 3-phosphate => 5-O-(1-Carboxyvinyl)-3-phosphoshikimate. Phosphoenolpyruvate + Shikimate 3-phosphate <=> Orthophosphate + 5-O-(1-Carboxyvinyl)-3-phosphoshikimate (R03460, EC 2.5.1.19). Catalysed by cyclohexadieny/prephenate dehydrogenase / 3-phosphoshikimate 1-carboxyvinyltransferase: aroA (PSm6_37360).
7) 5-O-(1-Carboxyvinyl)-3-phosphoshikimate => Chorismate. 5-O-(1-Carboxyvinyl)-3-phosphoshikimate <=> Chorismate + Orthophosphate (R01714, EC 4.2.3.5). Catalysed by chorismate synthase: aroC (PSm6_59680).

## Tryptophan biosynthesis, chorismate => tryptophan (module M00023, complete in this genome)
1) Chorismate => Anthranilate. Chorismate + Ammonia <=> Anthranilate + Pyruvate + H2O (R00985, EC 4.1.3.27). Catalysed by anthranilate synthase component I: trpE (PSm6_26730); anthranilate synthase component II: trpG (PSm6_26740). Alternatively: Chorismate + L-Glutamine <=> Anthranilate + Pyruvate + L-Glutamate (R00986, EC 4.1.3.27). Catalysed by anthranilate synthase component I: trpE; anthranilate synthase component II: trpG.
2) Anthranilate => N-(5-Phospho-D-ribosyl)anthranilate. N-(5-Phospho-D-ribosyl)anthranilate + Diphosphate <=> Anthranilate + 5-Phospho-alpha-D-ribose 1-diphosphate (R01073, EC 2.4.2.18). Catalysed by anthranilate phosphoribosyltransferase: trpD (PSm6_26750).
3) N-(5-Phospho-D-ribosyl)anthranilate <=> 1-(2-Carboxyphenylamino)-1-deoxy-D-ribulose 5-phosphate (R03509, EC 5.3.1.24). Catalysed by phosphoribosylanthranilate isomerase: trpF (PSm6_37830).
4) 1-(2-Carboxyphenylamino)-1-deoxy-D-ribulose 5-phosphate => Indoleglycerol phosphate. 1-(2-Carboxyphenylamino)-1-deoxy-D-ribulose 5-phosphate <=> Indoleglycerol phosphate + CO2 + H2O (R03508, EC 4.1.1.48). Catalysed by indole-3-glycerol phosphate synthase: trpC (PSm6_26760).
5) Indoleglycerol phosphate => L-Tryptophan. L-Serine + Indoleglycerol phosphate <=> L-Tryptophan + D-Glyceraldehyde 3-phosphate + H2O (R02722, EC 4.2.1.20). Catalysed by tryptophan synthase alpha chain: trpA (PSm6_20410); tryptophan synthase beta chain: trpB (PSm6_20420).

## Ornithine biosynthesis, glutamate => ornithine (module M00028, complete in this genome)
1) L-Glutamate => N-Acetyl-L-glutamate. Acetyl-CoA + L-Glutamate <=> CoA + N-Acetyl-L-glutamate (R00259, EC 2.3.1.1). Catalysed by glutamate N-acetyltransferase / amino-acid N-acetyltransferase: argJ (PSm6_32900); amino-acid N-acetyltransferase: argA (PSm6_17340); N-acetylglutamate synthase: PSm6_31550.
2) N-Acetyl-L-glutamate => N-Acetyl-L-glutamate 5-phosphate. ATP + N-Acetyl-L-glutamate <=> ADP + N-Acetyl-L-glutamate 5-phosphate (R02649, EC 2.7.2.8). Catalysed by acetylglutamate kinase: argB (PSm6_21810).
3) N-Acetyl-L-glutamate 5-phosphate => N-Acetyl-L-glutamate 5-semialdehyde. N-Acetyl-L-glutamate 5-semialdehyde + Orthophosphate + NADP+ <=> N-Acetyl-L-glutamate 5-phosphate + NADPH + H+ (R03443, EC 1.2.1.38). Catalysed by N-acetyl-gamma-glutamyl-phosphate reductase: argC (PSm6_17380).
4) N-Acetyl-L-glutamate 5-semialdehyde => N-Acetylornithine. N-Acetylornithine + 2-Oxoglutarate <=> N-Acetyl-L-glutamate 5-semialdehyde + L-Glutamate (R02283, EC 2.6.1.11). Catalysed by acetylornithine/N-succinyldiaminopimelate aminotransferase: PSm6_25930.
5) N-Acetylornithine => L-Ornithine. N-Acetylornithine + H2O <=> Acetate + L-Ornithine (R00669, EC 3.5.1.16). Catalysed by acetylornithine deacetylase: argE (PSm6_17350), PSm6_23300. Alternatively: N-Acetylornithine + L-Glutamate <=> L-Ornithine + N-Acetyl-L-glutamate (R02282, EC 2.3.1.35). Catalysed by glutamate N-acetyltransferase / amino-acid N-acetyltransferase: argJ.

## Glycolysis, core module involving three-carbon compounds (module M00002, complete in this genome)
1) Glycerone phosphate <=> D-Glyceraldehyde 3-phosphate. D-Glyceraldehyde 3-phosphate <=> Glycerone phosphate (R01015, EC 5.3.1.1). Catalysed by triosephosphate isomerase (TIM): tpiA (PSm6_12680).
2) D-Glyceraldehyde 3-phosphate <=> 3-Phospho-D-glyceroyl phosphate. D-Glyceraldehyde 3-phosphate + Orthophosphate + NAD+ <=> 3-Phospho-D-glyceroyl phosphate + NADH + H+ (R01061, EC 1.2.1.12). Catalysed by glyceraldehyde 3-phosphate dehydrogenase (phosphorylating): PSm6_35670, PSm6_38990.
3) 3-Phospho-D-glyceroyl phosphate <=> 3-Phospho-D-glycerate. ATP + 3-Phospho-D-glycerate <=> ADP + 3-Phospho-D-glyceroyl phosphate (R01512, EC 2.7.2.3). Catalysed by phosphoglycerate kinase: pgk (PSm6_24800).
4) 3-Phospho-D-glycerate <=> 2-Phospho-D-glycerate. 2-Phospho-D-glycerate <=> 3-Phospho-D-glycerate (R01518, EC 5.4.2.12). Catalysed by 2,3-bisphosphoglycerate-independent phosphoglycerate mutase: gpmI (PSm6_16570).
5) 2-Phospho-D-glycerate <=> Phosphoenolpyruvate. 2-Phospho-D-glycerate <=> Phosphoenolpyruvate + H2O (R00658, EC 4.2.1.11). Catalysed by enolase 1/2/3: eno (PSm6_07270).
6) Phosphoenolpyruvate => Pyruvate. ATP + Pyruvate <=> ADP + Phosphoenolpyruvate (R00200, EC 2.7.1.40). Catalysed by pyruvate kinase: pykA (PSm6_33610), pykF (PSm6_42800).

## Pentose phosphate pathway, non-oxidative phase, fructose-6P => ribose-5P (module M00007, complete in this genome)
1) D-Fructose 6-phosphate + D-Glyceraldehyde 3-phosphate <=> D-Erythrose 4-phosphate + D-Xylulose 5-phosphate (R01067, EC 2.2.1.1). Catalysed by transketolase: tktA (PSm6_24780).
2) D-Erythrose 4-phosphate + D-Fructose 6-phosphate <=> Sedoheptulose 7-phosphate + D-Glyceraldehyde 3-phosphate. Sedoheptulose 7-phosphate + D-Glyceraldehyde 3-phosphate <=> D-Erythrose 4-phosphate + D-Fructose 6-phosphate (R08575, EC 2.2.1.2). Catalysed by transaldolase: tal (PSm6_46860).
3) Sedoheptulose 7-phosphate + D-Glyceraldehyde 3-phosphate <=> D-Ribose 5-phosphate + D-Xylulose 5-phosphate (R01641, EC 2.2.1.1). Catalysed by transketolase: tktA.
4) D-Xylulose 5-phosphate <=> D-Ribulose 5-phosphate. D-Ribulose 5-phosphate <=> D-Xylulose 5-phosphate (R01529, EC 5.1.3.1). Catalysed by ribulose-phosphate 3-epimerase: rpe (PSm6_26710).
5) D-Ribulose 5-phosphate <=> D-Ribose 5-phosphate. D-Ribose 5-phosphate <=> D-Ribulose 5-phosphate (R01056, EC 5.3.1.6). Catalysed by ribose 5-phosphate isomerase A: rpiA (PSm6_23670).

## Serine biosynthesis, glycerate-3P => serine (module M00020, complete in this genome)
1) 3-Phospho-D-glycerate <=> 3-Phosphonooxypyruvate. 3-Phospho-D-glycerate + NAD+ <=> 3-Phosphonooxypyruvate + NADH + H+ (R01513, EC 1.1.1.95). Catalysed by D-3-phosphoglycerate dehydrogenase / 2-oxoglutarate reductase: serA (PSm6_23510).
2) 3-Phosphonooxypyruvate <=> O-Phospho-L-serine. O-Phospho-L-serine + 2-Oxoglutarate <=> 3-Phosphonooxypyruvate + L-Glutamate (R04173, EC 2.6.1.52). Catalysed by phosphoserine aminotransferase: serC (PSm6_37330).
3) O-Phospho-L-serine => L-Serine. O-Phospho-L-serine + H2O <=> L-Serine + Orthophosphate (R00582, EC 3.1.3.3). Catalysed by phosphoserine phosphatase: PSm6_14770; phosphoserine / homoserine phosphotransferase: thrH.

## Phenylalanine biosynthesis, chorismate => phenylpyruvate => phenylalanine (module M00024, complete in this genome)
1) Chorismate <=> Prephenate (R01715, EC 5.4.99.5). Catalysed by chorismate mutase / prephenate dehydratase: pheA (PSm6_37340).
2) Prephenate => Phenylpyruvate. Prephenate <=> Phenylpyruvate + H2O + CO2 (R01373, EC 4.2.1.51). Catalysed by chorismate mutase / prephenate dehydratase: pheA.
3) Phenylpyruvate => L-Phenylalanine. L-Phenylalanine + 2-Oxoglutarate <=> Phenylpyruvate + L-Glutamate (R00694, EC 2.6.1.1, 2.6.1.57, 2.6.1.9). Catalysed by aspartate aminotransferase: phhC (PSm6_03790); histidinol-phosphate aminotransferase: hisC, hisC2; aromatic-amino-acid transaminase: aspC (PSm6_37580).

## Tyrosine biosynthesis, chorismate => arogenate => tyrosine (module M00040, complete in this genome)
1) Chorismate => Prephenate. Reaction R01715 (pheA), as in step 1 of module M00024.
2) Prephenate => L-Arogenate. Oxaloacetate + L-Arogenate <=> L-Aspartate + Prephenate (R01731, EC 2.6.1.57). Catalysed by aromatic-amino-acid transaminase: aspC.
3) L-Arogenate => L-Tyrosine. L-Arogenate + NAD+ <=> L-Tyrosine + CO2 + NADH + H+ (R00732, EC 1.3.1.43). Catalysed by cyclohexadieny/prephenate dehydrogenase / 3-phosphoshikimate 1-carboxyvinyltransferase: aroA.

## Citrate cycle, first carbon oxidation, oxaloacetate => 2-oxoglutarate (module M00010, complete in this genome)
1) Oxaloacetate + Acetyl-CoA => Citrate. Citrate + CoA <=> Acetyl-CoA + H2O + Oxaloacetate (R00351, EC 2.3.3.1, 2.3.3.5). Catalysed by citrate synthase: gltA (PSm6_60530); 2-methylcitrate synthase: prpC (PSm6_40430).
2) Citrate => Isocitrate. Citrate <=> cis-Aconitate + H2O (R01325, EC 4.2.1.3). Catalysed by aconitate hydratase: acnA (PSm6_60720); aconitate hydratase 2 / 2-methylisocitrate dehydratase: PSm6_40730. Then: Isocitrate <=> cis-Aconitate + H2O (R01900, EC 4.2.1.3). Catalysed by aconitate hydratase: acnA; aconitate hydratase 2 / 2-methylisocitrate dehydratase: PSm6_40730. Alternatively: Citrate <=> Isocitrate (R01324, EC 4.2.1.3). Catalysed by aconitate hydratase: acnA; aconitate hydratase 2 / 2-methylisocitrate dehydratase: PSm6_40730.
3) Isocitrate => 2-Oxoglutarate. Isocitrate + NADP+ <=> Oxalosuccinate + NADPH + H+ (R01899, EC 1.1.1.42). Catalysed by isocitrate dehydrogenase: icd (PSm6_47500). Then: Oxalosuccinate <=> 2-Oxoglutarate + CO2 (R00268, EC 1.1.1.42). Catalysed by isocitrate dehydrogenase: icd. Alternatively: Isocitrate + NADP+ <=> 2-Oxoglutarate + CO2 + NADPH + H+ (R00267, EC 1.1.1.42). Catalysed by isocitrate dehydrogenase: icd.

## Proline biosynthesis, glutamate => proline (module M00015, complete in this genome)
1) L-Glutamate => L-Glutamyl 5-phosphate. ATP + L-Glutamate <=> ADP + L-Glutamyl 5-phosphate (R00239, EC 2.7.2.11). Catalysed by glutamate 5-kinase: proB (PSm6_31040).
2) L-Glutamyl 5-phosphate => L-Glutamate 5-semialdehyde. L-Glutamate 5-semialdehyde + Orthophosphate + NADP+ <=> L-Glutamyl 5-phosphate + NADPH + H+ (R03313, EC 1.2.1.41). Catalysed by glutamate-5-semialdehyde dehydrogenase: proA (PSm6_29270).
3) L-Glutamate 5-semialdehyde => (S)-1-Pyrroline-5-carboxylate. L-Glutamate 5-semialdehyde <=> (S)-1-Pyrroline-5-carboxylate + H2O (R03314). Non-enzymatic.
4) (S)-1-Pyrroline-5-carboxylate => L-Proline. L-Proline + NADP+ <=> (S)-1-Pyrroline-5-carboxylate + NADPH + H+ (R01251, EC 1.5.1.2). Catalysed by pyrroline-5-carboxylate reductase: proC (PSm6_24270).

## Arginine biosynthesis, ornithine => arginine (module M00844, complete in this genome)
1) Carbamoyl phosphate + L-Ornithine => L-Citrulline. Carbamoyl phosphate + L-Ornithine <=> Orthophosphate + L-Citrulline (R01398, EC 2.1.3.3). Catalysed by ornithine carbamoyltransferase: arcB (PSm6_16950), argF (PSm6_34950).
2) L-Citrulline + L-Aspartate => N-(L-Arginino)succinate. ATP + L-Citrulline + L-Aspartate <=> AMP + Diphosphate + N-(L-Arginino)succinate (R01954, EC 6.3.4.5). Catalysed by argininosuccinate synthase: argG (PSm6_35050).
3) N-(L-Arginino)succinate => L-Arginine + Fumarate. N-(L-Arginino)succinate <=> Fumarate + L-Arginine (R01086, EC 4.3.2.1). Catalysed by argininosuccinate lyase: argH (PSm6_22360).

## Cysteine biosynthesis, serine => cysteine (module M00021, complete in this genome)
1) L-Serine => O-Acetyl-L-serine. L-Serine + Acetyl-CoA <=> O-Acetyl-L-serine + CoA (R00586, EC 2.3.1.30). Catalysed by serine O-acetyltransferase: PSm6_01890, cysE (PSm6_09370), PSm6_47040.
2) O-Acetyl-L-serine + Hydrogen sulfide => L-Cysteine. O-Acetyl-L-serine + Hydrogen sulfide <=> L-Cysteine + Acetate (R00897, EC 2.5.1.47). Catalysed by cysteine synthase: PSm6_01900, cysM (PSm6_22090), PSm6_35640, cysK (PSm6_40950).

## Tyrosine biosynthesis, chorismate => HPP => tyrosine (module M00025, partly present)
1) Chorismate => Prephenate. Reaction R01715 (pheA), as in step 1 of module M00024.
2) Prephenate => 3-(4-Hydroxyphenyl)pyruvate. Prephenate + NAD+ <=> 3-(4-Hydroxyphenyl)pyruvate + CO2 + NADH + H+ (R01728, EC 1.3.1.12). Catalysed by cyclohexadieny/prephenate dehydrogenase / 3-phosphoshikimate 1-carboxyvinyltransferase: aroA.
3) 3-(4-Hydroxyphenyl)pyruvate => L-Tyrosine. L-Tyrosine + 2-Oxoglutarate <=> 3-(4-Hydroxyphenyl)pyruvate + L-Glutamate (R00734, EC 2.6.1.1, 2.6.1.57, 2.6.1.9). Catalysed by aspartate aminotransferase: phhC; histidinol-phosphate aminotransferase: hisC, hisC2; aromatic-amino-acid transaminase: aspC.

## Isoleucine biosynthesis, pyruvate => 2-oxobutanoate (module M00535, partly present)
1) Pyruvate => (R)-2-Methylmalate. Reaction R07399. No gene is listed for this step.
2) (R)-2-Methylmalate => 2-Methylmaleate. (R)-2-Methylmalate <=> 2-Methylmaleate + H2O (R03896, EC 4.2.1.35). Catalysed by 3-isopropylmalate/(R)-2-methylmalate dehydratase large subunit: leuC (PSm6_37750); 3-isopropylmalate/(R)-2-methylmalate dehydratase small subunit: leuD (PSm6_37760).
3) 2-Methylmaleate => D-erythro-3-Methylmalate. 2-Methylmaleate + H2O <=> D-erythro-3-Methylmalate (R03898, EC 4.2.1.35). Catalysed by 3-isopropylmalate/(R)-2-methylmalate dehydratase large subunit: leuC; 3-isopropylmalate/(R)-2-methylmalate dehydratase small subunit: leuD.
4) D-erythro-3-Methylmalate => 2-Oxobutanoate. 2-Oxobutanoate + CO2 + NADH + H+ <=> D-erythro-3-Methylmalate + NAD+ (R00994, EC 1.1.1.85). Catalysed by 3-isopropylmalate dehydrogenase: leuB (PSm6_37780).

## Further reactions
- N-Acetyl-L-citrulline => L-Citrulline. N-Acetyl-L-citrulline + H2O <=> Acetate + L-Citrulline (R09107, EC 3.5.1.16). Catalysed by acetylornithine deacetylase: argE, PSm6_23300.
- L-Threonine => 2-Oxobutanoate. L-Threonine <=> 2-Oxobutanoate + Ammonia (R00996, EC 4.3.1.19). Catalysed by threonine dehydratase: ilvA1 (PSm6_23680), ilvA2 (PSm6_30280); L-serine/L-threonine ammonia-lyase: PSm6_53640.
- L-Methionine => S-Adenosyl-L-methionine. Orthophosphate + Diphosphate + S-Adenosyl-L-methionine <=> ATP + L-Methionine + H2O (R00177, EC 2.5.1.6). Catalysed by S-adenosylmethionine synthetase: metK (PSm6_24730).
- O-Phospho-L-homoserine => L-Threonine. O-Phospho-L-homoserine + H2O <=> L-Threonine + Orthophosphate (R01466, EC 4.2.3.1). Catalysed by threonine synthase: thrC (PSm6_08690).
- D-Fructose 1,6-bisphosphate <=> D-Glyceraldehyde 3-phosphate. D-Fructose 1,6-bisphosphate <=> Glycerone phosphate + D-Glyceraldehyde 3-phosphate (R01068, EC 4.1.2.13). Catalysed by fructose-bisphosphate aldolase, class II: fba (PSm6_24830); fructose-bisphosphate aldolase / 2-amino-3,7-dideoxy-D-threo-hept-6-ulosonate synthase: PSm6_31320.
- L-Arogenate => L-Phenylalanine. L-Arogenate <=> L-Phenylalanine + H2O + CO2 (R00691, EC 4.2.1.51). Catalysed by chorismate mutase / prephenate dehydratase: pheA.
- D-Ribose 5-phosphate => 5-Phospho-alpha-D-ribose 1-diphosphate. ATP + D-Ribose 5-phosphate <=> AMP + 5-Phospho-alpha-D-ribose 1-diphosphate (R01049, EC 2.7.6.1). Catalysed by ribose-phosphate pyrophosphokinase: prs (PSm6_11470).
- L-Aspartate 4-semialdehyde => L-2,4-Diaminobutanoate. L-Glutamate + L-Aspartate 4-semialdehyde <=> 2-Oxoglutarate + L-2,4-Diaminobutanoate (R06977, EC 2.6.1.76). Catalysed by diaminobutyrate-2-oxoglutarate transaminase: pvdH (PSm6_48870).
- Pyruvate => Oxaloacetate. ATP + Pyruvate + HCO3- <=> ADP + Orthophosphate + Oxaloacetate (R00344, EC 6.4.1.1). Catalysed by pyruvate carboxylase subunit A: PSm6_19390; pyruvate carboxylase subunit B: PSm6_19380.
- 3-Methyl-2-oxobutanoic acid => alpha-Isopropylmalate. alpha-Isopropylmalate + CoA <=> Acetyl-CoA + 3-Methyl-2-oxobutanoic acid + H2O (R01213, EC 2.3.3.13). Catalysed by 2-isopropylmalate synthase: leuA_1 (PSm6_09120), leuA_2 (PSm6_11830).
- alpha-Isopropylmalate => (2R,3S)-3-Isopropylmalate. (2R,3S)-3-Isopropylmalate <=> alpha-Isopropylmalate (R10170, EC 4.2.1.33). Catalysed by 3-isopropylmalate/(R)-2-methylmalate dehydratase large subunit: leuC; 3-isopropylmalate/(R)-2-methylmalate dehydratase small subunit: leuD.
- (2R,3S)-3-Isopropylmalate => 4-Methyl-2-oxopentanoate. (2R,3S)-3-Isopropylmalate + NAD+ <=> 4-Methyl-2-oxopentanoate + CO2 + NADH + H+ (R10052, EC 1.1.1.85). Catalysed by 3-isopropylmalate dehydrogenase: leuB.
- L-Aspartate <=> Oxaloacetate. L-Aspartate + 2-Oxoglutarate <=> Oxaloacetate + L-Glutamate (R00355, EC 2.6.1.1). Catalysed by aspartate aminotransferase: phhC.
- L-Aspartate => L-Asparagine. ATP + L-Aspartate + L-Glutamine + H2O <=> AMP + Diphosphate + L-Asparagine + L-Glutamate (R00578, EC 6.3.5.4). Catalysed by asparagine synthase (glutamine-hydrolysing): asnB_1 (PSm6_04120), asnB_2 (PSm6_37420).
- L-Glutamate => L-Glutamine. ATP + L-Glutamate + Ammonia <=> ADP + Orthophosphate + L-Glutamine (R00253, EC 6.3.1.2). Catalysed by glutamine synthetase: glnA (PSm6_16470), PSm6_19600, PSm6_23100, spuB (PSm6_23120), PSm6_26150, PSm6_34680, PSm6_41810.
- L-Glutamine => L-Glutamate. 2 L-Glutamate + NADP+ <=> L-Glutamine + 2-Oxoglutarate + NADPH + H+ (R00114, EC 1.4.1.13). Catalysed by glutamate synthase (NADPH) large chain: PSm6_15690; glutamate synthase (NADPH) small chain: gltD (PSm6_15670).
- L-Threonine <=> Glycine. L-Threonine <=> Glycine + Acetaldehyde (R00751, EC 4.1.2.48). Catalysed by threonine aldolase: PSm6_03570, ltaE (PSm6_25340).
- Glycine <=> L-Serine. 5,10-Methylenetetrahydrofolate + Glycine + H2O <=> Tetrahydrofolate + L-Serine (R00945, EC 2.1.2.1). Catalysed by glycine hydroxymethyltransferase: glyA1_1 (PSm6_25370), glyA2 (PSm6_30690), glyA1_2 (PSm6_34860).
- L-Serine => Pyruvate. L-Serine <=> Pyruvate + Ammonia (R00220, EC 4.3.1.17, 4.3.1.19). Catalysed by L-serine dehydratase: sdaB (PSm6_25090), sdaA (PSm6_50430); threonine dehydratase: ilvA1, ilvA2; L-serine/L-threonine ammonia-lyase: PSm6_53640.
- 2-Oxoglutarate <=> L-Glutamate. L-Alanine + 2-Oxoglutarate <=> Pyruvate + L-Glutamate (R00258, EC 2.6.1.2). Catalysed by alanine-synthesizing transaminase: PSm6_58490.
- (S)-1-Pyrroline-5-carboxylate => L-Proline. L-Proline + NAD+ <=> (S)-1-Pyrroline-5-carboxylate + NADH + H+ (R01248, EC 1.5.1.2). Catalysed by pyrroline-5-carboxylate reductase: proC.
- O-Phospho-L-serine => L-Cysteine. O-Phospho-L-serine + Hydrogen sulfide <=> L-Cysteine + Orthophosphate (R07274, EC 2.5.1.47). Catalysed by cysteine synthase: PSm6_01900, cysM, PSm6_35640, cysK.
- L-Phenylalanine => L-Tyrosine. Tetrahydrobiopterin + L-Phenylalanine + Oxygen <=> Dihydrobiopterin + L-Tyrosine + H2O (R01795, EC 1.14.16.1). Catalysed by phenylalanine-4-hydroxylase: phhA (PSm6_03770).
- O-Acetyl-L-serine => S-Sulfo-L-cysteine. O-Acetyl-L-serine + Thiosulfate <=> S-Sulfo-L-cysteine + Acetate (R03132, EC 2.5.1.144). Catalysed by S-sulfo-L-cysteine synthase (O-acetyl-L-serine-dependent): PSm6_06670.
- L-Histidinol => L-Histidine. L-Histidinol + 2 NAD+ + H2O <=> L-Histidine + 2 NADH + 2 H+ (R01158, EC 1.1.1.23). Catalysed by histidinol dehydrogenase: hisD.
- L-Leucine <=> 4-Methyl-2-oxopentanoate. L-Leucine + 2-Oxoglutarate <=> 4-Methyl-2-oxopentanoate + L-Glutamate (R01090, EC 2.6.1.42). Catalysed by branched-chain amino acid aminotransferase: ilvE.

## Modules complete in this genome
- Valine/isoleucine biosynthesis, pyruvate => valine / 2-oxobutanoate => isoleucine (M00019)
- Serine biosynthesis, glycerate-3P => serine (M00020)
- Cysteine biosynthesis, serine => cysteine (M00021)
- Shikimate pathway, phosphoenolpyruvate + erythrose-4P => chorismate (M00022)
- Tryptophan biosynthesis, chorismate => tryptophan (M00023)
- Phenylalanine biosynthesis, chorismate => phenylpyruvate => phenylalanine (M00024)
- Histidine biosynthesis, PRPP => histidine (M00026)
- Ornithine biosynthesis, glutamate => ornithine (M00028)
- Tyrosine biosynthesis, chorismate => arogenate => tyrosine (M00040)
- Citrate cycle, first carbon oxidation, oxaloacetate => 2-oxoglutarate (M00010)
- Glycolysis, core module involving three-carbon compounds (M00002)
- PRPP biosynthesis, ribose-5P => PRPP (M00005)
- Pentose phosphate pathway, non-oxidative phase, fructose-6P => ribose-5P (M00007)
- Proline biosynthesis, glutamate => proline (M00015)
- Lysine biosynthesis, succinyl-DAP pathway, aspartate => lysine (M00016)
- Methionine biosynthesis, aspartate => homoserine => methionine (M00017)
- Threonine biosynthesis, aspartate => homoserine => threonine (M00018)
- Isoleucine biosynthesis, threonine => 2-oxobutanoate => isoleucine (M00570)
- Leucine biosynthesis, 2-oxoisovalerate => 2-oxoisocaproate (M00432)
- Arginine biosynthesis, ornithine => arginine (M00844)
